Nostoc-punctiforme (paromita98/RECONSTRUCTION-OF-GENOME-SCALE-METABOLIC-MODEL): siroheme biosynthesis
Organism: Nostoc punctiforme
3 reactions.

- 2 S-Adenosyl-L-methionine + UroporphyrinogenIII <=> H+ + 2 S-Adenosyl-homocysteine + Precorrin 2 in the cytosol. S-Adenosyl-L-methionine:uroporphyrin-III C-methyltransferase (EC 2.1.1.107), no gene assigned.
- S-Adenosyl-L-methionine + UroporphyrinogenIII <=> H+ + S-Adenosyl-homocysteine + Precorrin 1 in the cytosol. S-adenosyl-L-methionine:uroporphyrinogen-III C-methyltransferase (EC 2.1.1.107), no gene assigned.
- S-Adenosyl-L-methionine + Precorrin 1 <=> S-Adenosyl-homocysteine + Precorrin 2 in the cytosol. S-adenosyl-L-methionine:precorrin-1 C-methyltransferase (EC 2.1.1.107), no gene assigned.